One subsystem of KBase model GCF_001051995.2, a genome-scale metabolic model of Thauera humireducens: 10 reactions and 8 genes.
The model file names no subsystems; reactions are grouped by the subsystem or pathway that their identifiers have in BiGG, VMH, KEGG or MetaCyc, so a group may be only a fragment of its pathway.

- H2O + N-acetyl-LL-2,6-diaminopimelate <=> Acetate + LL-2,6-Diaminopimelate in the cytosol. N6-Acetyl-LL-2,6-diaminoheptanedioate amidohydrolase (EC 3.5.1.47), encoded by AC731_RS09085. KEGG R02733.
- LL-2,6-Diaminopimelate <=> meso-2,6-Diaminopimelate in the cytosol. LL-2,6-Diaminoheptanedioate 2-epimerase (EC 5.1.1.7), encoded by AC731_RS13390. KEGG R02735.
- ATP + meso-2,6-Diaminopimelate + UDP-N-acetylmuramoyl-L-alanyl-D-glutamate => ADP + Phosphate + H+ + UDP-N-acetylmuramoyl-L-alanyl-D-gamma-glutamyl-meso-2-6-diaminopimelate in the cytosol. UDP-N-acetylmuramoyl-L-alanyl-D-glutamate:(L)-meso-2,6-diaminoheptanedioate gamma-ligase (ADP-forming) (EC 6.3.2.13), encoded by AC731_RS18510. KEGG R02788.
- ATP + Ala-Ala + UDP-N-acetylmuramoyl-L-alanyl-D-gamma-glutamyl-meso-2-6-diaminopimelate => ADP + Phosphate + H+ + UDP-N-acetylmuramoyl-L-alanyl-D-glutamyl-6-carboxy-L-lysyl-D-alanyl- D-alanine in the cytosol. UDP-N-acetylmuramoyl-L-alanyl-D-glutamyl-meso-2,6-diaminoheptanedioate:D-alanyl-D-alanine ligase(ADP-forming) (EC 6.3.2.10, 6.3.2.15), no gene assigned. KEGG R04617.
- H2O + NADP + meso-2,6-Diaminopimelate <=> NADPH + NH3 + H+ + L-2-Amino-6-oxopimelate in the cytosol. meso-2,6-diaminoheptanedioate:NADP+ oxidoreductase (deaminating) (EC 1.4.1.16), encoded by AC731_RS01535. KEGG R02755.
- L-2-Amino-6-oxopimelate <=> H2O + H+ + tetrahydrodipicolinate in the cytosol. rxn03012 (EC 3.5.99.-), no gene assigned. KEGG R04336.
- H+ + meso-2,6-Diaminopimelate => CO2 + L-Lysine in the cytosol. meso-2,6-diaminoheptanedioate carboxy-lyase (L-lysine-forming) (EC 4.1.1.20), encoded by AC731_RS17530 and AC731_RS11145. KEGG R00451.
- H2O + N-Succinyl-L-2,6-diaminopimelate <=> Succinate + LL-2,6-Diaminopimelate in the cytosol. N-Succinyl-LL-2,6-diaminoheptanedioate amidohydrolase (EC 3.5.1.18), encoded by AC731_RS05170. KEGG R02734.
- CoA + N-Succinyl-L-2-amino-6-oxopimelate => H2O + Succinyl-CoA + tetrahydrodipicolinate in the cytosol. Succinyl-CoA:2,3,4,5-tetrahydropyridine-2,6-dicarboxylate N-succinyltransferase (EC 2.3.1.117), encoded by AC731_RS05160. KEGG R04365.
- NADPH + H+ + Dihydrodipicolinate => NADP + tetrahydrodipicolinate in the cytosol. 2,3,4,5-Tetrahydrodipicolinate:NADP+ oxidoreductase (EC 1.3.1.26), no gene assigned. KEGG R04199.

Subsystem: Lysine biosynthesis